One subsystem of AGORA2 Photobacterium damselae Phdp Wu 1, a genome-scale metabolic model of Photobacterium damselae Phdp Wu 1, version 2.01: 18 reactions and 8 genes.
Reactions are grouped by the subsystem they have in other AGORA2 strains.

1. Hydrolysis of L-alanyl-L-aspartate, EC 3.4.11.23
   L-alanyl-L-aspartate + Water ⇌ L-alanine + L-aspartate  (cytoplasm)
   Genes: BST98_RS03085 or BST98_RS12470 or BST98_RS14780 or BST98_RS07350 or BST98_RS10895 or BST98_RS19630 or BST98_RS11215 or BST98_RS11220 or BST98_RS19630
   MetaNetX MNXR63966

2. Hydrolysis of L-alanyl-L-glutamine, EC 3.4.11.23
   L-alanyl-L-glutamine + Water ⇌ L-alanine + L-glutamine  (cytoplasm)
   Genes: BST98_RS03085 or BST98_RS14780 or BST98_RS12470 or BST98_RS07350 or BST98_RS10895 or BST98_RS19630 or BST98_RS11220 or BST98_RS11215 or BST98_RS19630
   MetaNetX MNXR63967

3. Hydrolysis of L-alanyl-L-glutamate, EC 3.4.11.23
   L-alanyl-L-glutamate + Water ⇌ L-alanine + L-glutamate  (cytoplasm)
   Genes: BST98_RS03085 or BST98_RS12470 or BST98_RS14780 or BST98_RS07350 or BST98_RS10895 or BST98_RS19630 or BST98_RS11220 or BST98_RS11215 or BST98_RS19630
   MetaNetX MNXR46338

4. Hydrolysis of L-alanylglycine, EC 3.4.11.23
   L-alanylglycine + Water ⇌ L-alanine + Glycine  (cytoplasm)
   Genes: BST98_RS03085 or BST98_RS12470 or BST98_RS14780 or BST98_RS07350 or BST98_RS10895 or BST98_RS19630 or BST98_RS11215 or BST98_RS11220 or BST98_RS19630
   MetaNetX MNXR63968

5. Hydrolysis of L-alanyl-L-histidine, EC 3.4.11.23
   L-alanyl-L-histidine + Water ⇌ L-alanine + L-histidine  (cytoplasm)
   Genes: BST98_RS03085 or BST98_RS12470 or BST98_RS14780 or BST98_RS07350 or BST98_RS10895 or BST98_RS19630 or BST98_RS11215 or BST98_RS11220 or BST98_RS19630
   MetaNetX MNXR63969

6. Hydrolysis of L-alanyl-L-leucine, EC 3.4.11.23
   L-alanyl-L-leucine + Water ⇌ L-alanine + L-leucine  (cytoplasm)
   Genes: BST98_RS03085 or BST98_RS14780 or BST98_RS12470 or BST98_RS07350 or BST98_RS10895 or BST98_RS19630 or BST98_RS11215 or BST98_RS11220 or BST98_RS19630
   MetaNetX MNXR14387

7. Hydrolysis of L-alanyl-L-threonine, EC 3.4.11.23
   L-alanyl-L-threonine + Water ⇌ L-alanine + L-threonine  (cytoplasm)
   Genes: BST98_RS03085 or BST98_RS14780 or BST98_RS12470 or BST98_RS07350 or BST98_RS10895 or BST98_RS19630 or BST98_RS11215 or BST98_RS11220 or BST98_RS19630
   MetaNetX MNXR80879

8. Hydrolysis of L-methionyl-L-alanine, EC 3.4.11.23
   Water + L-methionyl-L-alanine ⇌ L-alanine + L-methionine  (cytoplasm)
   Genes: BST98_RS03085 or BST98_RS12470 or BST98_RS14780 or BST98_RS07350 or BST98_RS10895 or BST98_RS19630 or BST98_RS11215 or BST98_RS11220 or BST98_RS19630
   MetaNetX MNXR80876

9. Hydrolysis of Glycyl-L-methionine, EC 3.4.11.23
   Glycyl-L-methionine + Water ⇌ Glycine + L-methionine  (cytoplasm)
   Genes: BST98_RS03085 or BST98_RS12470 or BST98_RS14780 or BST98_RS07350 or BST98_RS10895 or BST98_RS19630 or BST98_RS11215 or BST98_RS11220 or BST98_RS19630
   MetaNetX MNXR63965

10. Hydrolysis of Glycyl-L-asparagine, EC 3.4.11.23
   Glycyl-L-asparagine + Water ⇌ L-asparagine + Glycine  (cytoplasm)
   Genes: BST98_RS03085 or BST98_RS14780 or BST98_RS12470 or BST98_RS07350 or BST98_RS10895 or BST98_RS19630 or BST98_RS11220 or BST98_RS11215 or BST98_RS19630
   MetaNetX MNXR63971

11. Hydrolysis of Glycyl-L-aspartate, EC 3.4.11.23
   Glycyl-L-aspartate + Water ⇌ L-aspartate + Glycine  (cytoplasm)
   Genes: BST98_RS03085 or BST98_RS14780 or BST98_RS12470 or BST98_RS07350 or BST98_RS10895 or BST98_RS19630 or BST98_RS11215 or BST98_RS11220 or BST98_RS19630
   MetaNetX MNXR63975

12. Hydrolysis of Glycyl-L-glutamine, EC 3.4.11.23
   Glycyl-L-glutamine + Water ⇌ L-glutamine + Glycine  (cytoplasm)
   Genes: BST98_RS03085 or BST98_RS14780 or BST98_RS12470 or BST98_RS07350 or BST98_RS10895 or BST98_RS19630 or BST98_RS11220 or BST98_RS11215 or BST98_RS19630
   MetaNetX MNXR63972

13. Hydrolysis of Glycyl-L-glutamate, EC 3.4.11.23
   Glycyl-L-glutamate + Water ⇌ L-glutamate + Glycine  (cytoplasm)
   Genes: BST98_RS03085 or BST98_RS12470 or BST98_RS14780 or BST98_RS07350 or BST98_RS10895 or BST98_RS19630 or BST98_RS11215 or BST98_RS11220 or BST98_RS19630
   MetaNetX MNXR63973

14. Hydrolysis of Glycylleucine, EC 3.4.11.2
   Glycylleucine + Water ⇌ Glycine + L-leucine  (cytoplasm)
   Genes: BST98_RS03085 or BST98_RS14780 or BST98_RS12470 or BST98_RS07350 or BST98_RS10895 or BST98_RS19630 or BST98_RS11220 or BST98_RS11215 or BST98_RS19630
   MetaNetX MNXR100349

15. Hydrolysis of Glycylphenylalanine, EC 3.4.11.2
   Glycylphenylalanine + Water ⇌ Glycine + L-phenylalanine  (cytoplasm)
   Genes: BST98_RS03085 or BST98_RS12470 or BST98_RS14780 or BST98_RS07350 or BST98_RS10895 or BST98_RS19630 or BST98_RS11215 or BST98_RS11220 or BST98_RS19630
   MetaNetX MNXR100357

16. Hydrolysis of Prolylglycine, EC 3.4.13.18
   Glycylproline + Water ⇌ Glycine + L-proline  (cytoplasm)
   Genes: BST98_RS03085 or BST98_RS14780 or BST98_RS12470 or BST98_RS07350 or BST98_RS10895 or BST98_RS19630 or BST98_RS11220 or BST98_RS11215 or BST98_RS19630
   MetaNetX MNXR100360

17. Hydrolysis of Glycyl-L-tyrosine, EC 3.4.11.23
   Glycyl-L-tyrosine + Water ⇌ Glycine + L-tyrosine  (cytoplasm)
   Genes: BST98_RS03085 or BST98_RS14780 or BST98_RS12470 or BST98_RS07350 or BST98_RS10895 or BST98_RS19630 or BST98_RS11220 or BST98_RS11215 or BST98_RS19630
   MetaNetX MNXR29607

18. Gly-Cys aminopeptidase
   Gly-Cys + Water → L-cysteine + Glycine  (cytoplasm)
   Genes: BST98_RS03085 or BST98_RS12470 or BST98_RS14780 or BST98_RS07350 or BST98_RS10895 or BST98_RS19630 or BST98_RS11220 or BST98_RS11215 or BST98_RS19630
   MetaNetX MNXR29604

Subsystem: Peptide metabolism